De Novo Triacylglycerol Biosynthesis TG(i-20:0/i-22:0/13:0) (SMP0040652, PW041556)

Organism: Homo sapiens
Category: Metabolic

Summary
A triglyceride (TG, triacylglycerol, TAG, or triacylglyceride) is an ester derived from glycerol and three fatty acids. Triglycerides are the main constituents of body fat in humans and other animals, as well as vegetable fat. They are also present in the blood to enable the bidirectional transference of adipose fat and blood glucose from the liver, and are a major component of human skin oils. (Wikipedia) De novo biosynthesis of triglycerides is also known as the phosphatidic acid pathway, and it is mainly associated with the liver and adipose tissue. All membrane-localized enzymes are coloured dark green in the image. First, dihydroxyacetone phosphate (or glycerone phosphate) from glycolysis is used by the cytosolic enzyme glycerol-3-phosphate dehydrogenase [NAD(+)] to synthesize sn-glycerol 3-phosphate. Second, the mitochondrial outer membrane enzyme glycerol-3-phosphate acyltransferase esterifies an acyl-group to the sn-1 position of sn-glycerol 3-phosphate to form 1-acyl-sn-glycerol 3-phosphate (lysophosphatidic acid or LPA). The next three steps are localized to the endoplasmic reticulum membrane. The enzyme 1-acyl-sn-glycerol-3-phosphate acyltransferase converts LPA into phosphatidic acid (1,2-diacyl-sn-glycerol 3-phosphate) by esterifying an acyl-group to the sn-2 position of the glycerol backbone. Next, magnesium-dependent phosphatidate phosphatase catalyzes the conversion of phosphatidic acid into diacylglycerol. Last, the enzyme diacylglycerol O-acyltransferase synthesizes triacylglycerol from diacylglycerol and a fatty acyl-CoA.

Reactions
1. NADH + Dihydroxyacetone phosphate + Hydrogen Ion => NAD + Glycerol 3-phosphate; catalysed by Glycerol-3-phosphate dehydrogenase [NAD(+)], cytoplasmic (GPD1)
2. Isoeicosanoyl-CoA + Glycerol 3-phosphate => Coenzyme A + LPA(i-20:0/0:0); catalysed by Glycerol-3-phosphate acyltransferase 1, mitochondrial (GPAM)
3. LPA(i-20:0/0:0) + Isodocosanoyl-CoA => Coenzyme A + PA(i-20:0/i-22:0); catalysed by 1-acyl-sn-glycerol-3-phosphate acyltransferase alpha (AGPAT1)
4. Water + PA(i-20:0/i-22:0) => DG(i-20:0/i-22:0/0:0) + Phosphate; catalysed by Phosphatidate phosphatase LPIN1 (LPIN1)
5. Tridecanoyl-CoA + DG(i-20:0/i-22:0/0:0) => Coenzyme A + TG(i-20:0/i-22:0/13:0); catalysed by Diacylglycerol O-acyltransferase 1 (DGAT1)

Linked pathways
Glycolysis via Dihydroxyacetone phosphate

Proteins
Glycerol-3-phosphate acyltransferase 1, mitochondrial (GPAM, Q9HCL2); Glycerol-3-phosphate dehydrogenase [NAD(+)], cytoplasmic (GPD1, P21695); 1-acyl-sn-glycerol-3-phosphate acyltransferase alpha (AGPAT1, Q99943); Diacylglycerol O-acyltransferase 1 (DGAT1, O75907); Phosphatidate phosphatase LPIN1 (LPIN1, Q14693)

Metabolites
Coenzyme A; DG(i-20:0/i-22:0/0:0); Dihydroxyacetone phosphate; Glycerol 3-phosphate; Hydrogen Ion; Isodocosanoyl-CoA; Isoeicosanoyl-CoA; LPA(i-20:0/0:0); NAD; NADH; PA(i-20:0/i-22:0); Phosphate; TG(i-20:0/i-22:0/13:0); Tridecanoyl-CoA; Water

References
PMID 18238778, PMID 21873652, PMID 16214399, PMID 8944226, PMID 24549054, PMID 7772607, PMID 14702039, PMID 17974005